# Biosynthesis of nucleotide sugars - Pseudoalteromonas translucida KMM 520
KEGG pathway ptn01250
Organism: Pseudoalteromonas translucida KMM 520 (Prokaryotes > Bacteria > other Gammaproteobacteria > Pseudoalteromonas)
Derived from the reference map by orthology, which does not show that the pathway is active here.
Class: Pathway map

UDP-MurNAc biosynthesis, Fru-6P => UDP-MurNAc (module M00995, complete in this genome)
1) D-Fructose 6-phosphate => D-Glucosamine 6-phosphate. L-Glutamine + D-Fructose 6-phosphate <=> L-Glutamate + D-Glucosamine 6-phosphate (R00768, EC 2.6.1.16). Catalysed by glutamine---fructose-6-phosphate transaminase (isomerizing): glmS (PTRA_a3564), glmS (PTRA_b0125).
2) D-Glucosamine 6-phosphate => alpha-D-Glucosamine 1-phosphate. alpha-D-Glucosamine 1-phosphate <=> D-Glucosamine 6-phosphate (R02060, EC 5.4.2.10). Catalysed by phosphoglucosamine mutase: glmM (PTRA_a0997).
3) alpha-D-Glucosamine 1-phosphate => N-Acetyl-alpha-D-glucosamine 1-phosphate. Acetyl-CoA + alpha-D-Glucosamine 1-phosphate <=> CoA + N-Acetyl-alpha-D-glucosamine 1-phosphate (R05332, EC 2.3.1.157). Catalysed by bifunctional UDP-N-acetylglucosamine pyrophosphorylase / glucosamine-1-phosphate N-acetyltransferase: glmU (PTRA_a3572).
4) N-Acetyl-alpha-D-glucosamine 1-phosphate => UDP-N-acetyl-alpha-D-glucosamine. UTP + N-Acetyl-alpha-D-glucosamine 1-phosphate <=> Diphosphate + UDP-N-acetyl-alpha-D-glucosamine (R00416, EC 2.7.7.23). Catalysed by bifunctional UDP-N-acetylglucosamine pyrophosphorylase / glucosamine-1-phosphate N-acetyltransferase: glmU.
5) UDP-N-acetyl-alpha-D-glucosamine => UDP-N-acetyl-3-(1-carboxyvinyl)-D-glucosamine. Phosphoenolpyruvate + UDP-N-acetyl-alpha-D-glucosamine <=> UDP-N-acetyl-3-(1-carboxyvinyl)-D-glucosamine + Orthophosphate (R00660, EC 2.5.1.7). Catalysed by UDP-N-acetylglucosamine 1-carboxyvinyltransferase: murA (PTRA_a3059).
6) UDP-N-acetyl-3-(1-carboxyvinyl)-D-glucosamine => UDP-N-acetylmuramate. UDP-N-acetylmuramate + NAD+ <=> UDP-N-acetyl-3-(1-carboxyvinyl)-D-glucosamine + NADH + H+ (R03191, EC 1.3.1.98). Catalysed by UDP-N-acetylmuramate dehydrogenase: murB (PTRA_a3471). Alternatively: UDP-N-acetylmuramate + NADP+ <=> UDP-N-acetyl-3-(1-carboxyvinyl)-D-glucosamine + NADPH + H+ (R03192, EC 1.3.1.98). Catalysed by UDP-N-acetylmuramate dehydrogenase: murB.

CMP-KDO biosynthesis, ribulose-5P => CMP-KDO (module M00063, complete in this genome)
1) D-Ribulose 5-phosphate => D-Arabinose 5-phosphate. D-Arabinose 5-phosphate <=> D-Ribulose 5-phosphate (R01530, EC 5.3.1.13). Catalysed by arabinose-5-phosphate isomerase: PTRA_a3069.
2) D-Arabinose 5-phosphate => 3-Deoxy-D-manno-octulosonate 8-phosphate. 3-Deoxy-D-manno-octulosonate 8-phosphate + Orthophosphate <=> Phosphoenolpyruvate + D-Arabinose 5-phosphate + H2O (R03254, EC 2.5.1.55). Catalysed by 2-dehydro-3-deoxyphosphooctonate aldolase (KDO 8-P synthase): kdsA (PTRA_a1218).
3) 3-Deoxy-D-manno-octulosonate 8-phosphate => 3-Deoxy-D-manno-octulosonate. 3-Deoxy-D-manno-octulosonate 8-phosphate + H2O <=> 3-Deoxy-D-manno-octulosonate + Orthophosphate (R03350, EC 3.1.3.45). Catalysed by 3-deoxy-D-manno-octulosonate 8-phosphate phosphatase (KDO 8-P phosphatase): kdsC (PTRA_a3070).
4) 3-Deoxy-D-manno-octulosonate => CMP-3-deoxy-D-manno-octulosonate. CTP + 3-Deoxy-D-manno-octulosonate <=> Diphosphate + CMP-3-deoxy-D-manno-octulosonate (R03351, EC 2.7.7.38). Catalysed by 3-deoxy-manno-octulosonate cytidylyltransferase (CMP-KDO synthetase): kdsB (PTRA_a2056).

UDP-MurNAc biosynthesis, anhMurNAc => UDP-MurNAc (module M00996, complete in this genome)
1) 1,6-Anhydro-N-acetyl-beta-muramate => N-Acetylmuramic acid 6-phosphate. ATP + 1,6-Anhydro-N-acetyl-beta-muramate + H2O <=> ADP + N-Acetylmuramic acid 6-phosphate (R12755, EC 2.7.1.170). Catalysed by anhydro-N-acetylmuramic acid kinase: anmK (PTRA_b0136).
2) N-Acetylmuramic acid 6-phosphate => N-Acetylmuramate. N-Acetylmuramic acid 6-phosphate + H2O <=> N-Acetylmuramate + Orthophosphate (R11785, EC 3.1.3.105). Catalysed by N-acetyl-D-muramate 6-phosphate phosphatase: gph (PTRA_a1789).
3) N-Acetylmuramate => N-Acetylmuramic acid alpha-1-phosphate. N-Acetylmuramate + ATP <=> N-Acetylmuramic acid alpha-1-phosphate + ADP (R11024, EC 2.7.1.221). Catalysed by N-acetylmuramate 1-kinase: PTRA_a3164.
4) N-Acetylmuramic acid alpha-1-phosphate => UDP-N-acetylmuramate. N-Acetylmuramic acid alpha-1-phosphate + UTP <=> UDP-N-acetylmuramate + Diphosphate (R11025, EC 2.7.7.99). Catalysed by N-acetyl-alpha-D-muramate 1-phosphate uridylyltransferase: PTRA_a3163.

UDP-Glc biosynthesis, Glc => UDP-Glc (module M00549, complete in this genome)
1) alpha-D-Glucose => alpha-D-Glucose 6-phosphate. ATP + alpha-D-Glucose <=> ADP + alpha-D-Glucose 6-phosphate (R01786, EC 2.7.1.2). Catalysed by glucokinase: glk (PTRA_a1719).
2) alpha-D-Glucose 6-phosphate => D-Glucose 1-phosphate. D-Glucose 1-phosphate <=> alpha-D-Glucose 6-phosphate (R00959, EC 5.4.2.2). Catalysed by phosphoglucomutase: pgm (PTRA_a2029).
3) D-Glucose 1-phosphate => UDP-glucose. UTP + D-Glucose 1-phosphate <=> Diphosphate + UDP-glucose (R00289, EC 2.7.7.9). Catalysed by UTP--glucose-1-phosphate uridylyltransferase: galU (PTRA_a0449), galU (PTRA_a0849).

UDP-QuiNAc biosynthesis, UDP-GlcNAc => UDP-QuiNAc (module M01009, complete in this genome)
1) UDP-N-acetyl-alpha-D-glucosamine => UDP-2-acetamido-4-dehydro-2,6-dideoxyglucose. UDP-N-acetyl-alpha-D-glucosamine <=> UDP-2-acetamido-4-dehydro-2,6-dideoxyglucose + H2O (R10266, EC 4.2.1.135). Catalysed by UDP-N-acetylglucosamine 4,6-dehydratase: PTRA_a0445.
2) UDP-2-acetamido-4-dehydro-2,6-dideoxyglucose => UDP-2-acetamido-2,6-dideoxy-alpha-D-glucose. UDP-2-acetamido-4-dehydro-2,6-dideoxyglucose + NADPH + H+ <=> UDP-2-acetamido-2,6-dideoxy-alpha-D-glucose + NADP+ (R12556, EC 1.1.1.426). Catalysed by UDP-N-acetyl-alpha-D-quinovosamine dehydrogenase: PTRA_a0442. Alternatively: UDP-2-acetamido-4-dehydro-2,6-dideoxyglucose + NADH + H+ <=> UDP-2-acetamido-2,6-dideoxy-alpha-D-glucose + NAD+ (R12760, EC 1.1.1.426). Catalysed by UDP-N-acetyl-alpha-D-quinovosamine dehydrogenase: PTRA_a0442.

UDP-Gal biosynthesis, Gal => UDP-Gal (module M00554, complete in this genome)
1) alpha-D-Galactose => alpha-D-Galactose 1-phosphate. ATP + alpha-D-Galactose <=> ADP + alpha-D-Galactose 1-phosphate (R01092, EC 2.7.1.6). Catalysed by galactokinase: galK (PTRA_a2199).
2) alpha-D-Galactose 1-phosphate => UDP-alpha-D-galactose. UDP-glucose + alpha-D-Galactose 1-phosphate <=> D-Glucose 1-phosphate + UDP-alpha-D-galactose (R00955, EC 2.7.7.12). Catalysed by UDPglucose--hexose-1-phosphate uridylyltransferase: galT (PTRA_a2200).

UDP-GlcA/GalA biosynthesis, UDP-Glc => UDP-GlcA => UDP-GalA (module M00999, complete in this genome)
1) UDP-glucose => UDP-glucuronate. UDP-glucose + H2O + 2 NAD+ <=> UDP-glucuronate + 2 NADH + 2 H+ (R00286, EC 1.1.1.22). Catalysed by UDPglucose 6-dehydrogenase: ugd (PTRA_a0446), ugd (PTRA_a0512).
2) UDP-glucuronate <=> UDP-D-galacturonate (R01385, EC 5.1.3.6). Catalysed by UDP-glucuronate 4-epimerase: PTRA_a0447.

ADP-LDmanHep biosynthesis, sedoheptulose-7P => ADP-LDmanHep (module M00064, partly present)
1) Sedoheptulose 7-phosphate <=> D-glycero-beta-D-manno-Heptose 7-phosphate (R05645, EC 5.3.1.28). Catalysed by D-sedoheptulose 7-phosphate isomerase: gmhA (PTRA_a2815).
2) D-glycero-beta-D-manno-Heptose 7-phosphate => D-glycero-beta-D-manno-Heptose 1,7-bisphosphate. ATP + D-glycero-beta-D-manno-Heptose 7-phosphate <=> ADP + D-glycero-beta-D-manno-Heptose 1,7-bisphosphate (R05646, EC 2.7.1.167). Catalysed by D-beta-D-heptose 7-phosphate kinase / D-beta-D-heptose 1-phosphate adenosyltransferase: gmhC (PTRA_a2814).
3) D-glycero-beta-D-manno-Heptose 1,7-bisphosphate => D-glycero-beta-D-manno-Heptose 1-phosphate. D-glycero-beta-D-manno-Heptose 1,7-bisphosphate + H2O <=> D-glycero-beta-D-manno-Heptose 1-phosphate + Orthophosphate (R05647, EC 3.1.3.82). Catalysed by D-glycero-D-manno-heptose 1,7-bisphosphate phosphatase: gmhB (PTRA_a2806).
4) D-glycero-beta-D-manno-Heptose 1-phosphate => ADP-D-glycero-beta-D-manno-heptose. ATP + D-glycero-beta-D-manno-Heptose 1-phosphate <=> Diphosphate + ADP-D-glycero-beta-D-manno-heptose (R05644, EC 2.7.7.70). Catalysed by D-beta-D-heptose 7-phosphate kinase / D-beta-D-heptose 1-phosphate adenosyltransferase: gmhC.
5) ADP-D-glycero-beta-D-manno-heptose => ADP-L-glycero-beta-D-manno-heptose. Reaction R05176. No gene is listed for this step.

UDP-L-FucNAc biosynthesis, UDP-GlcNAc => UDP-L-FucNAc (module M00923, partly present)
1) UDP-N-acetyl-alpha-D-glucosamine => UDP-2-acetamido-2,6-dideoxy-beta-L-arabino-hexos-4-ulose. UDP-N-acetyl-alpha-D-glucosamine <=> UDP-2-acetamido-2,6-dideoxy-beta-L-arabino-hexos-4-ulose + H2O (R09697, EC 4.2.1.115). Catalysed by UDP-N-acetylglucosamine 4,6-dehydratase: capD (PTRA_a0504).
2) UDP-2-acetamido-2,6-dideoxy-beta-L-arabino-hexos-4-ulose => UDP-2-acetamido-2,6-dideoxy-beta-L-lyxo-4-hexulose. Reaction R12553. No gene is listed for this step.
3) UDP-2-acetamido-2,6-dideoxy-beta-L-lyxo-4-hexulose => UDP-2-acetamido-2,6-dideoxy-beta-L-talose. Reaction R12552. No gene is listed for this step.
4) UDP-2-acetamido-2,6-dideoxy-beta-L-talose <=> UDP-N-acetyl-beta-L-fucosamine (R10676, EC 5.1.3.28). Catalysed by UDP-N-acetyl-L-fucosamine synthase: wecB (PTRA_a0508).

GDP-DDmanHep biosynthesis, sedoheptulose-7P => GDP-DDmanHep (module M01028, partly present)
1) Sedoheptulose 7-phosphate <=> D-glycero-alpha-D-manno-Heptose 7-phosphate (R09769, EC 5.3.1.28). Catalysed by D-sedoheptulose 7-phosphate isomerase: gmhA.
2) D-glycero-alpha-D-manno-Heptose 7-phosphate => D-glycero-alpha-D-manno-Heptose 1,7-bisphosphate. Reaction R09770. No gene is listed for this step.
3) D-glycero-alpha-D-manno-Heptose 1,7-bisphosphate => D-glycero-alpha-D-manno-Heptose 1-phosphate. D-glycero-alpha-D-manno-Heptose 1,7-bisphosphate + H2O <=> D-glycero-alpha-D-manno-Heptose 1-phosphate + Orthophosphate (R09771, EC 3.1.3.83). Catalysed by D-glycero-D-manno-heptose 1,7-bisphosphate phosphatase: gmhB.
4) D-glycero-alpha-D-manno-Heptose 1-phosphate => GDP-D-glycero-alpha-D-manno-heptose. Reaction R09772. No gene is listed for this step.

UDP-GalNAcA biosynthesis, UDP-GlcNAc => UDP-GalNAcA (module M01036, partly present)
1) UDP-N-acetyl-alpha-D-glucosamine => UDP-N-acetyl-2-amino-2-deoxy-D-glucuronate. UDP-N-acetyl-alpha-D-glucosamine + 2 NAD+ + H2O <=> UDP-N-acetyl-2-amino-2-deoxy-D-glucuronate + 2 NADH + 2 H+ (R00421, EC 1.1.1.136). Catalysed by UDP-N-acetyl-D-glucosamine/UDP-N-acetyl-D-galactosamine dehydrogenase: wbpO (PTRA_b0169).
2) UDP-N-acetyl-2-amino-2-deoxy-D-glucuronate <=> UDP-N-acetyl-D-galactosaminuronic acid. Reaction R08706. No gene is listed for this step.
3) From the substrate of step 1: UDP-N-acetyl-alpha-D-glucosamine <=> UDP-N-acetyl-D-galactosamine. Reaction R00418. No gene is listed for this step.
4) UDP-N-acetyl-D-galactosamine => UDP-N-acetyl-D-galactosaminuronic acid. UDP-N-acetyl-D-galactosamine + 2 NAD+ + H2O <=> UDP-N-acetyl-D-galactosaminuronic acid + 2 NADH + 2 H+ (R06894, EC 1.1.1.-). Catalysed by UDP-N-acetyl-D-glucosamine/UDP-N-acetyl-D-galactosamine dehydrogenase: wbpO.

Further reactions
D-Mannose 1-phosphate => GDP-mannose. GTP + D-Mannose 1-phosphate <=> Diphosphate + GDP-mannose (R00885, EC 2.7.7.13). Catalysed by mannose-1-phosphate guanylyltransferase: manC (PTRA_a3479).
dTDP-4-dehydro-beta-L-rhamnose => dTDP-L-rhamnose. dTDP-L-rhamnose + NADP+ <=> dTDP-4-dehydro-beta-L-rhamnose + NADPH + H+ (R02777, EC 1.1.1.133). Catalysed by dTDP-4-dehydrorhamnose reductase: rfbD (PTRA_a0505).
UDP-N-acetyl-alpha-D-glucosamine <=> UDP-N-acetyl-D-mannosamine (R00420, EC 5.1.3.14). Catalysed by UDP-N-acetylglucosamine 2-epimerase (non-hydrolysing): wecB, wecB (PTRA_a0536).
UDP-glucose <=> UDP-alpha-D-galactose (R00291, EC 5.1.3.2). Catalysed by UDP-glucose 4-epimerase: galE (PTRA_a0539), galE (PTRA_a1282).
alpha-D-Glucose 6-phosphate <=> D-Fructose 6-phosphate (R13199, EC 5.3.1.9). Catalysed by glucose-6-phosphate isomerase: pgi (PTRA_a1331).
N-Acetyl-D-glucosamine => N-Acetyl-alpha-D-glucosamine 1-phosphate. N-Acetyl-D-glucosamine + ATP <=> N-Acetyl-alpha-D-glucosamine 1-phosphate + ADP (R08968, EC 2.7.1.162, 2.7.1.-). Catalysed by N-acetylmuramate 1-kinase: PTRA_a3164.
D-Fructose => D-Fructose 6-phosphate. ATP + D-Fructose <=> ADP + D-Fructose 6-phosphate (R00760, EC 2.7.1.4). Catalysed by fructokinase: scrK (PTRA_b0281).

Modules complete in this genome
CMP-KDO biosynthesis, ribulose-5P => CMP-KDO (M00063)
UDP-Glc biosynthesis, Glc => UDP-Glc (M00549)
UDP-Gal biosynthesis, Gal => UDP-Gal (M00554)
UDP-GlcNAc biosynthesis, prokaryotes, Fru-6P => UDP-GlcNAc (M00909)
UDP-MurNAc biosynthesis, Fru-6P => UDP-MurNAc (M00995)
UDP-GlcA/GalA biosynthesis, UDP-Glc => UDP-GlcA => UDP-GalA (M00999)
UDP-QuiNAc biosynthesis, UDP-GlcNAc => UDP-QuiNAc (M01009)
UDP-MurNAc biosynthesis, anhMurNAc => UDP-MurNAc (M00996)
